One subsystem of GCA_000742135.1 (dienerlab/2026_strain_course), a genome-scale metabolic model of an organism or community that the file does not name: 4 reactions and 1 gene.

reaction | equation | compartment | EC | gene rule | PMID
Choline:oxygen 1-oxidoreductase | O2 + 2 Choline → 2 H2O + 2 Betaine aldehyde | cytosol | 1.1.3.17 | KN046818_1_1070 | -
betaine aldehyde:oxygen oxidoreductase | H2O + O2 + Betaine aldehyde → H+ + H2O2 + BET | cytosol | 1.1.3.17 | KN046818_1_1070 | -
Choline:oxygen 1-oxidoreductase | O2 + Choline → H2O2 + Betaine aldehyde | cytosol | 1.1.3.17 | KN046818_1_1070 | -
choline oxidase | H2O + 2 O2 + Choline → H+ + 2 H2O2 + BET | cytosol | 1.1.3.17 | KN046818_1_1070 | -

Subsystem: choline degradation II